# Protein export - Pseudarthrobacter sp. Fe7
KEGG pathway psfe03060
Organism: Pseudarthrobacter sp. Fe7 (Prokaryotes > Bacteria > Actinomycetota > Pseudarthrobacter)
Derived from the reference map by orthology, which does not show that the pathway is active here.
Only part of this genome's gene assignments is listed here.
Class: Genetic Information Processing > Folding, sorting and degradation

The protein export is the active transport of proteins from the cytoplasm to the exterior of the cell, or to the periplasmic compartment in Gram-negative bacteria. The sec dependent pathway is the general protein export system that transports newly synthesized proteins into or across the cell membrane. The translocation channel is formed from a conserved trimeric membrane protein complex, called the Sec61/SecY complex. The twin-arginine translocation (Tat) pathway is another protein transport system that transports folded proteins in bacteria, archaea, and chloroplasts. Many Tat systems comprise three functionally different membrane proteins, TatA, TatB, and TatC, but TatA and TatE seem to have overlapping functions, with TatA having by far the more important role.

## Genes
* secA (NG819_10745): preprotein translocase subunit SecA [K03070; EC 7.4.2.8]
* lepB (NG819_11915): signal peptidase I [K03100; EC 3.4.21.89]
* lepB (NG819_11920): signal peptidase I [K03100; EC 3.4.21.89]
* lspA (NG819_16970): signal peptidase II [K03101; EC 3.4.23.36]
* tatA (NG819_13445): sec-independent protein translocase protein TatA [K03116]
* tatC (NG819_13440): sec-independent protein translocase protein TatC [K03118]
